One subsystem of MGYG000314508.gff (ParkinsonLab/ChickenGIT_modeling), a genome-scale metabolic model of an organism or community that the file does not name: 6 reactions and 2 genes.
The model file names no subsystems; reactions are grouped by the subsystem or pathway that their identifiers have in BiGG, VMH, KEGG or MetaCyc, so a group may be only a fragment of its pathway.

1. UTP:alpha-D-glucose-1-phosphate uridylyltransferase, EC 2.7.7.64, 2.7.7.9
   UTP + Glucose-1-phosphate <=> PPi + UDP-glucose  (cytosol)
   Genes: MGYG000314508_7_9936_9121

2. alpha-D-Glucose 1-phosphate 1,6-phosphomutase, EC 5.4.2.2, 2.7.5.1
   Glucose-1-phosphate <=> D-glucose-6-phosphate  (cytosol)
   Genes: MGYG000314508_9_13563_14912

3. D-Ribose 1,5-phosphomutase, EC 5.4.2.2, 2.7.5.1
   Ribose 1-phosphate <=> ribose-5-phosphate  (cytosol)
   Genes: MGYG000314508_9_13563_14912

4. alpha-D-Hexose 1-phosphate 1,6-phosphomutase, EC 5.4.2.2, 2.7.5.1
   alpha-D-Hexose 1-phosphate <=> alpha-D-Hexose 6-phosphate  (cytosol)
   Genes: MGYG000314508_9_13563_14912

5. alpha-D-glucose 1,6-phosphomutase, EC 5.4.2.2, 2.7.5.1
   Glucose-1-phosphate <=> beta-D-Glucose 6-phosphate  (cytosol)
   Genes: MGYG000314508_9_13563_14912

6. D-Ribose 1,5-phosphomutase, EC 5.4.2.2, 2.7.5.1
   Ribose 1-phosphate <=> alpha-D-Ribose 5-phosphate  (cytosol)
   Genes: MGYG000314508_9_13563_14912

Subsystem: UDP-alpha-D-glucose biosynthesis I